Path2Models BMID000000141325: Glycosphingolipid biosynthesis - ganglio series
Organism: Neosartorya fumigata (strain ATCC MYA-4609 / Af293 / CBS 101355 / FGSC A1100)
2 reactions and 2 genes.
The model assigns no subsystems; reactions are grouped by the KEGG pathway of their KEGG reaction, so a group may be only a fragment of its pathway. Arrows are two-way because the pipeline did not curate directions.

1. (N-Acetylneuraminyl)-galactosylglucosylceramide N-acetylgalactosaminyltransferase, EC 2.4.1.165, 2.4.1.92
   H(+) + UDP + beta-D-GalNAc-(1->4)-[alpha-Neu5Ac-(2->3)]-beta-D-Gal-(1->4)-beta-D-Glc-(1<->1')-Cer <-> UDP-N-acetyl-alpha-D-galactosamine + alpha-N-acetylneuraminyl-(2->3)-alpha-D-galactosyl-(1->4)-beta-D-glucosyl-(1<->1)-ceramide  (intracellular)
   Genes: AFUA_2G00640 or AFUA_8G05020
   KEGG R04584, R04615

2. N-Acetyl-D-galactosaminyl-(N-acetylneuraminyl)-D-galactosyl-D- glucosylceramide N-acetylhexosaminohydrolase, EC 3.2.1.52
   H2O + beta-D-GalNAc-(1->4)-[alpha-Neu5Ac-(2->3)]-beta-D-Gal-(1->4)-beta-D-Glc-(1<->1')-Cer <-> N-acetyl-D-galactosamine + alpha-N-acetylneuraminyl-(2->3)-alpha-D-galactosyl-(1->4)-beta-D-glucosyl-(1<->1)-ceramide  (intracellular)
   Genes: AFUA_2G00640 or AFUA_8G05020
   KEGG R04586, R06004

Genes: AFUA_2G00640, AFUA_8G05020